Recon4_BRCA (SysBioChalmers/EnzymeConstrained_humanModels): Phosphatidylinositol phosphate metabolism
Organism: Homo sapiens
16 reactions and 17 genes.

- 0.1 dolichyl-phosphate-D-mannose + glucosaminyl-acylphosphatidylinositol → 0.1 dolichyl-phosphate + H+ + mgacpail heparan sulfate in the endoplasmic reticulum. Glcn-Acylpi Mannosyltransferase, Endoplasmic Reticulum (EC 1.1.1.44), encoded by PIGM or PIGX. PMID 11226175, 15635094.
- mgacpail heparan sulfate + 0.1 Dolichyl Phosphate D-Mannose, Human Uterine Homolog → H+ + m2gacpail heparan sulfate + 0.1 Dolichyl Phosphate in the endoplasmic reticulum. H2 Mannosyltransferase, Endoplasmic Reticulum (EC 4.6.1.2), encoded by PIGV. PMID 15623507.
- m2gacpail heparan sulfate + 0.1 Dolichyl Phosphate D-Mannose, Human Uterine Homolog → H+ + m3gacpail heparan sulfate + 0.1 Dolichyl Phosphate in the endoplasmic reticulum. H3 Mannosyltransferase, Endoplasmic Reticulum, encoded by PIGB. PMID 8861954.
- glucosaminyl-acylphosphatidylinositol + 0.1 Dolichyl Phosphate D-Mannose, Human Uterine Homolog → H+ + mgacpail heparan sulfate + 0.1 Dolichyl Phosphate in the endoplasmic reticulum. Glcn-Acylpi Mannosyltransferase, Endoplasmic Reticulum (EC 1.1.1.44), encoded by PIGM or PIGX. PMID 11226175, 15635094.
- emgacpail heparan sulfate + 0.1 Dolichyl Phosphate D-Mannose, Human Uterine Homolog → H+ + memgacpail heparan sulfate + 0.1 Dolichyl Phosphate in the endoplasmic reticulum. H5 Mannosyltransferase, Endoplasmic Reticulum, encoded by PIGV. PMID 15623507.
- memgacpail heparan sulfate + 0.1 Dolichyl Phosphate D-Mannose, Human Uterine Homolog → H+ + m2emgacpail heparan sulfate + 0.1 Dolichyl Phosphate in the endoplasmic reticulum. B Mannosyltransferase, Endoplasmic Reticulum, encoded by PIGB. PMID 8861954.
- m2emgacpail heparan sulfate + 0.1 Dolichyl Phosphate D-Mannose, Human Uterine Homolog → H+ + m3emgacpail heparan sulfate + 0.1 Dolichyl Phosphate in the endoplasmic reticulum. H6 Mannosyltransferase, Endoplasmic Reticulum, encoded by PIGZ. PMID 15208306.
- em2emgacpail heparan sulfate + 0.1 Dolichyl Phosphate D-Mannose, Human Uterine Homolog → H+ + mem2emgacpail heparan sulfate + 0.1 Dolichyl Phosphate in the endoplasmic reticulum. H7 Mannosyltransferase, Endoplasmic Reticulum, encoded by PIGZ. PMID 15208306.
- 1-phosphatidyl-1D-myo-inositol-5-phosphate + H2O ⇌ PI pool + Pi in the nucleus. Phosphatidylinositol-3,4,5-Trisphosphate 3-Phosphatase (EC 3.1.3.67), no gene assigned. PMID 7556092, 9367831.
- 1-phosphatidyl-1D-myo-inositol-5-phosphate + ATP → ADP + H+ + phosphatidylinositol-3,5-bisphosphate in the nucleus. Phosphatidylinositol 3-Kinase (EC 2.7.1.137), encoded by PIK3C2A or PIK3C2B or PIK3C2G. PMID 10358929, 11493657, 9043658, 9211928.
- H2O + PI pool ⇌ H+ + inositol + phosphatidate-LD-TAG pool in the cytosol. Phospholipase D (EC 3.1.4.4), encoded by PLD2. PMID 3135804.
- H2O + PI pool ⇌ H+ + inositol + phosphatidate-LD-TAG pool in the endoplasmic reticulum. Phospholipase D (EC 3.1.4.4), encoded by PLD1. PMID 3135804.
- H2O + phosphatidylinositol-4,5-bisphosphate ⇌ Pi + 1-phosphatidyl-1D-myo-inositol-5-phosphate in the mitochondria. Phosphatidylinositol-3,4-Bisphosphate 4-Phosphatase (EC 3.1.3.66), encoded by OXSM. PMID 11756679, 7556092, 7567999, 9295334, 9356448.
- ATP + 1-phosphatidyl-1D-myo-inositol-5-phosphate → ADP + H+ + phosphatidylinositol-4,5-bisphosphate in the mitochondria. 1-Phosphatidylinositol 4-Kinase (EC 2.7.1.67), encoded by PI4KB or PI4KA. PMID 10358929, 11493657, 7961848, 9211928.
- ATP + phosphatidylinositol-3,5-bisphosphate → ADP + H+ + phosphatidylinositol-3,4,5-trisphosphate in the endoplasmic reticulum. 1-Phosphatidylinositol-4-Phosphate 5-Kinase (EC 2.7.1.68), encoded by PIP4K2A or PIP4K2C or PIP4K2B. PMID 10231032, 10358929, 11493657, 9211928.
- H2O + phosphatidylinositol-3,4,5-trisphosphate ⇌ phosphatidylinositol-3,5-bisphosphate + Pi in the endoplasmic reticulum. Phosphatidylinositol-3,4,5-Trisphosphate 3-Phosphatase (EC 3.1.3.67), encoded by TPTE2. PMID 7556092.